Pathway: Nucleotide metabolism - Pongo pygmaeus (Bornean orangutan)
KEGG pathway ppyg01232
Organism: Pongo pygmaeus (Bornean orangutan) (Eukaryotes > Animals > Mammals > Primates)
Genes are placed on KEGG's reference pathway by orthology. The organism may not use every step.
Class: Pathway map

## Deoxyribonucleotide biosynthesis, ADP/GDP/CDP/UDP => dATP/dGTP/dCTP/dUTP (module M00053, complete in this genome)
1. ADP => dADP. dADP + Thioredoxin disulfide + H2O <=> Thioredoxin + ADP (R02017, EC 1.17.4.1). Catalysed by ribonucleoside-diphosphate reductase subunit M1: RRM1 (129008193); ribonucleoside-diphosphate reductase subunit M2: RRM2 (129030558), RRM2B (129042403).
2. dADP <=> dATP. ATP + dADP <=> ADP + dATP (R01137, EC 2.7.4.6). Catalysed by nucleoside-diphosphate kinase: 129009573, NME3 (129015940), NME4 (129016174), 129018379, NME2 (129018380), NME6 (129033374), NME7 (129040796); adenylate/nucleoside-diphosphate kinase: AK9 (129037848).
3. New starting compound: GDP => dGDP. dGDP + Thioredoxin disulfide + H2O <=> GDP + Thioredoxin (R02019, EC 1.17.4.1). Catalysed by ribonucleoside-diphosphate reductase subunit M1: RRM1; ribonucleoside-diphosphate reductase subunit M2: RRM2, RRM2B.
4. dGDP <=> dGTP. ATP + dGDP <=> ADP + dGTP (R01857, EC 2.7.4.6). Catalysed by nucleoside-diphosphate kinase: 129009573, NME3, NME4, 129018379, NME2, NME6, NME7; adenylate/nucleoside-diphosphate kinase: AK9.
5. New starting compound: CDP => dCDP. dCDP + Thioredoxin disulfide + H2O <=> Thioredoxin + CDP (R02024, EC 1.17.4.1). Catalysed by ribonucleoside-diphosphate reductase subunit M1: RRM1; ribonucleoside-diphosphate reductase subunit M2: RRM2, RRM2B.
6. dCDP <=> dCTP. ATP + dCDP <=> ADP + dCTP (R02326, EC 2.7.4.6). Catalysed by nucleoside-diphosphate kinase: 129009573, NME3, NME4, 129018379, NME2, NME6, NME7; adenylate/nucleoside-diphosphate kinase: AK9.
7. New starting compound: UDP <=> dUDP. dUDP + Thioredoxin disulfide + H2O <=> Thioredoxin + UDP (R02018, EC 1.17.4.1). Catalysed by ribonucleoside-diphosphate reductase subunit M1: RRM1; ribonucleoside-diphosphate reductase subunit M2: RRM2, RRM2B.
8. dUDP <=> dUTP. ATP + dUDP <=> ADP + dUTP (R02331, EC 2.7.4.6). Catalysed by nucleoside-diphosphate kinase: 129009573, NME3, NME4, 129018379, NME2, NME6, NME7; adenylate/nucleoside-diphosphate kinase: AK9.

## Adenine ribonucleotide degradation, AMP => Urate (module M00958, complete in this genome)
1. AMP => IMP. AMP + H2O <=> IMP + Ammonia (R00181, EC 3.5.4.6). Catalysed by AMP deaminase: AMPD2 (129006923), AMPD3 (129007197), AMPD1 (129011086).
2. IMP => Inosine. IMP + H2O <=> Inosine + Orthophosphate (R01126, EC 3.1.3.5). Catalysed by 5'-nucleotidase: NT5C2 (129006764), NT5C (129016711), NT5M (129018055), NT5C1B (129030103), NT5DC4 (129030331), NT5C1A (129039764); 5'-nucleotidase: NT5E (129039253).
3. From the substrate of step 1: AMP => Adenosine. AMP + H2O <=> Adenosine + Orthophosphate (R00183, EC 3.1.3.5). Catalysed by 5'-nucleotidase: NT5C2, NT5C, NT5M, NT5C1B, NT5DC4, NT5C1A; 5'-nucleotidase: NT5E.
4. Adenosine => Inosine. Adenosine + H2O <=> Inosine + Ammonia (R01560, EC 3.5.4.4). Catalysed by adenosine deaminase: ADA (129021319); purine-nucleoside/S-methyl-5'-thioadenosine phosphorylase / adenosine deaminase: LACC1 (129011802); adenosine deaminase CECR1: ADA2 (129023392).
5. Inosine <=> Hypoxanthine. Inosine + Orthophosphate <=> Hypoxanthine + alpha-D-Ribose 1-phosphate (R01863, EC 2.4.2.1). Catalysed by purine-nucleoside phosphorylase: PNP (129012886); purine-nucleoside/S-methyl-5'-thioadenosine phosphorylase / adenosine deaminase: LACC1.
6. Hypoxanthine => Xanthine. Hypoxanthine + NAD+ + H2O <=> Xanthine + NADH + H+ (R01768, EC 1.17.1.4). Catalysed by xanthine dehydrogenase/oxidase: XDH (129030807). Alternatively: Hypoxanthine + Oxygen + H2O <=> Xanthine + Hydrogen peroxide (R01769, EC 1.17.3.2). Catalysed by xanthine dehydrogenase/oxidase: XDH.
7. Xanthine => Urate. Xanthine + NAD+ + H2O <=> Urate + NADH + H+ (R02103, EC 1.17.1.4). Catalysed by xanthine dehydrogenase/oxidase: XDH. Alternatively: Xanthine + H2O + Oxygen <=> Urate + Hydrogen peroxide (R02107, EC 1.17.3.2). Catalysed by xanthine dehydrogenase/oxidase: XDH.

## Pyrimidine deoxyribonucleotide biosynthesis, UDP => dTTP (module M00938, complete in this genome)
1. UDP <=> dUDP. Reaction R02018 (RRM1, RRM2, RRM2B), as in step 7 of module M00053.
2. dUDP <=> dUTP. Reaction R02331 (129009573, NME3, NME4, 129018379, NME2, NME6, NME7, AK9), as in step 8 of module M00053.
3. dUTP => dUMP. dUTP + H2O <=> dUMP + Diphosphate (R02100, EC 3.6.1.23). Catalysed by dUTP diphosphatase: DUT (129013761).
4. dUMP => dTMP. dUMP + 5,10-Methylenetetrahydrofolate <=> Dihydrofolate + dTMP (R02101, EC 2.1.1.45). Catalysed by thymidylate synthase: TYMS (129018656).
5. dTMP => dTDP. ATP + dTMP <=> ADP + dTDP (R02094, EC 2.7.4.9). Catalysed by dTMP kinase: DTYMK (129031294).
6. dTDP <=> dTTP. ATP + dTDP <=> ADP + dTTP (R02093, EC 2.7.4.6). Catalysed by nucleoside-diphosphate kinase: 129009573, NME3, NME4, 129018379, NME2, NME6, NME7; adenylate/nucleoside-diphosphate kinase: AK9.

## Adenine ribonucleotide biosynthesis, IMP => ADP,ATP (module M00049, complete in this genome)
1. IMP => N6-(1,2-Dicarboxyethyl)-AMP. GTP + IMP + L-Aspartate <=> GDP + Orthophosphate + N6-(1,2-Dicarboxyethyl)-AMP (R01135, EC 6.3.4.4). Catalysed by adenylosuccinate synthase: ADSS1 (129012308), ADSS2 (129031965).
2. N6-(1,2-Dicarboxyethyl)-AMP => AMP. N6-(1,2-Dicarboxyethyl)-AMP <=> Fumarate + AMP (R01083, EC 4.3.2.2). Catalysed by adenylosuccinate lyase: ADSL (129023090).
3. AMP <=> ADP. ATP + AMP <=> 2 ADP (R00127, EC 2.7.4.3). Catalysed by adenylate kinase: AK7 (129012086), AK2 (129020120), 129020778, AK5 (129032621), AK4 (129034606), AK8 (129043395), AK1 (129043962), 129044205; adenylate kinase: 129025719, 129025747, 129025777, AK6 (129037576); adenylate/nucleoside-diphosphate kinase: AK9. Alternatively: Nucleoside triphosphate + AMP <=> NDP + ADP (R00333, EC 2.7.4.10). Catalysed by nucleoside-triphosphate--adenylate kinase: AK3 (129043844).
4. ADP <=> ATP. ATP + NDP <=> ADP + Nucleoside triphosphate (R00331, EC 2.7.4.6). Catalysed by nucleoside-diphosphate kinase: 129009573, NME3, NME4, 129018379, NME2, NME6, NME7; adenylate/nucleoside-diphosphate kinase: AK9.

## Guanine ribonucleotide biosynthesis, IMP => GDP,GTP (module M00050, complete in this genome)
1. IMP => Xanthosine 5'-phosphate. IMP + NAD+ + H2O <=> Xanthosine 5'-phosphate + NADH + H+ (R01130, EC 1.1.1.205). Catalysed by IMP dehydrogenase: 129024678, IMPDH2 (129033336), IMPDH1 (129040501), 129044678.
2. Xanthosine 5'-phosphate => GMP. ATP + Xanthosine 5'-phosphate + Ammonia <=> AMP + Diphosphate + GMP (R01230, EC 6.3.5.2). Catalysed by GMP synthase (glutamine-hydrolysing): GMPS (129032394). Alternatively: ATP + Xanthosine 5'-phosphate + L-Glutamine + H2O <=> AMP + Diphosphate + GMP + L-Glutamate (R01231, EC 6.3.5.2). Catalysed by GMP synthase (glutamine-hydrolysing): GMPS.
3. GMP <=> GDP. ATP + GMP <=> ADP + GDP (R00332, EC 2.7.4.8). Catalysed by guanylate kinase: GUK1 (129021561).
4. GDP <=> GTP. ATP + GDP <=> ADP + GTP (R00330, EC 2.7.4.6). Catalysed by nucleoside-diphosphate kinase: 129009573, NME3, NME4, 129018379, NME2, NME6, NME7; adenylate/nucleoside-diphosphate kinase: AK9.

## Pyrimidine ribonucleotide biosynthesis, UMP => UDP/UTP,CDP/CTP (module M00052, complete in this genome)
1. UMP <=> UDP. ATP + UMP <=> ADP + UDP (R00158, EC 2.7.4.14). Catalysed by UMP-CMP kinase: CMPK1 (129037044); UMP-CMP kinase 2, mitochondrial: CMPK2 (129029232).
2. UDP <=> UTP. ATP + UDP <=> ADP + UTP (R00156, EC 2.7.4.6). Catalysed by nucleoside-diphosphate kinase: 129009573, NME3, NME4, 129018379, NME2, NME6, NME7; adenylate/nucleoside-diphosphate kinase: AK9.
3. UTP => CTP. ATP + UTP + Ammonia <=> ADP + Orthophosphate + CTP (R00571, EC 6.3.4.2). Catalysed by CTP synthase: CTPS2 (129024854), CTPS1 (129039203). Alternatively: ATP + UTP + L-Glutamine + H2O <=> ADP + Orthophosphate + CTP + L-Glutamate (R00573, EC 6.3.4.2). Catalysed by CTP synthase: CTPS2, CTPS1.
4. CTP <=> CDP. ATP + CDP <=> ADP + CTP (R00570, EC 2.7.4.6). Catalysed by nucleoside-diphosphate kinase: 129009573, NME3, NME4, 129018379, NME2, NME6, NME7; adenylate/nucleoside-diphosphate kinase: AK9.

## Guanine ribonucleotide degradation, GMP => Urate (module M00959, complete in this genome)
1. GMP => Guanosine. GMP + H2O <=> Guanosine + Orthophosphate (R01227, EC 3.1.3.5). Catalysed by 5'-nucleotidase: NT5C2, NT5C, NT5M, NT5C1B, NT5DC4, NT5C1A; 5'-nucleotidase: NT5E.
2. Guanosine <=> Guanine. Guanosine + Orthophosphate <=> Guanine + alpha-D-Ribose 1-phosphate (R02147, EC 2.4.2.1). Catalysed by purine-nucleoside phosphorylase: PNP; purine-nucleoside/S-methyl-5'-thioadenosine phosphorylase / adenosine deaminase: LACC1.
3. Guanine => Xanthine. Guanine + H2O <=> Xanthine + Ammonia (R01676, EC 3.5.4.3). Catalysed by guanine deaminase: GDA (129044208).
4. Xanthine => Urate. Reaction R02103 (XDH), as in step 7 of module M00958. Alternatively: Reaction R02107 (XDH), as in step 7 of module M00958.

## Further reactions
  ADP => AMP. ADP + H2O <=> AMP + Orthophosphate (R00122, EC 3.6.1.5). Catalysed by apyrase: ENTPD1 (129006416), ENTPD3 (129033626), ENTPD8 (129043600).
  Adenine <=> AMP. AMP + Diphosphate <=> Adenine + 5-Phospho-alpha-D-ribose 1-diphosphate (R00190, EC 2.4.2.7). Catalysed by adenine phosphoribosyltransferase: APRT (129015200).
  Hypoxanthine => IMP. IMP + Diphosphate <=> Hypoxanthine + 5-Phospho-alpha-D-ribose 1-diphosphate (R01132, EC 2.4.2.8). Catalysed by hypoxanthine phosphoribosyltransferase: HPRT1 (129024904).
  GDP => GMP. GDP + H2O <=> GMP + Orthophosphate (R00328, EC 3.6.1.5, 3.6.1.6). Catalysed by apyrase: ENTPD1, ENTPD3, ENTPD8; ectonucleoside triphosphate diphosphohydrolase 5/6: ENTPD5 (129012269), ENTPD6 (129021738); soluble calcium-activated nucleotidase 1: CANT1 (129017224); ectonucleoside triphosphate diphosphohydrolase 4: ENTPD4 (129041942).
  GMP => IMP. IMP + Ammonia + NADP+ <=> GMP + NADPH + H+ (R01134, EC 1.7.1.7). Catalysed by GMP reductase: GMPR2 (129012856), GMPR (129038350).
  Deoxyguanosine => dGMP. ATP + Deoxyguanosine <=> ADP + dGMP (R01967, EC 2.7.1.113). Catalysed by deoxycitidine/deoxyadenosine/deoxyguanosine kinase: DCK (129035365); deoxyguanosine kinase: DGUOK (129030328).
  dGMP => Deoxyguanosine. dGMP + H2O <=> Deoxyguanosine + Orthophosphate (R01968, EC 3.1.3.5, 3.1.3.89). Catalysed by 5'-nucleotidase: NT5C2, NT5C, NT5M, NT5C1B, NT5DC4, NT5C1A; 5'-deoxynucleotidase: HDDC2 (129038927); 5'-nucleotidase: NT5E.
  Deoxyguanosine <=> Guanine. Deoxyguanosine + Orthophosphate <=> Guanine + 2-Deoxy-D-ribose 1-phosphate (R01969, EC 2.4.2.1). Catalysed by purine-nucleoside phosphorylase: PNP.
  Guanine => GMP. GMP + Diphosphate <=> Guanine + 5-Phospho-alpha-D-ribose 1-diphosphate (R01229, EC 2.4.2.8). Catalysed by hypoxanthine phosphoribosyltransferase: HPRT1.
  dGMP <=> dGDP. ATP + dGMP <=> ADP + dGDP (R02090, EC 2.7.4.8). Catalysed by guanylate kinase: GUK1.
  CDP => CMP. CDP + H2O <=> CMP + Orthophosphate (R00514, EC 3.6.1.5). Catalysed by apyrase: ENTPD1, ENTPD3, ENTPD8.
  UMP => Uridine. UMP + H2O <=> Uridine + Orthophosphate (R00963, EC 3.1.3.5). Catalysed by 5'-nucleotidase: NT5C2, NT5C, NT5M, NT5C1B, NT5DC4, NT5C1A; 5'-nucleotidase: NT5E.
  Uridine => UMP. ATP + Uridine <=> ADP + UMP (R00964, EC 2.7.1.48). Catalysed by uridine kinase: UCK2 (129007345), UCKL1 (129021663), UCK1 (129043720).
  Uridine => UMP. GTP + Uridine <=> GDP + UMP (R00968, EC 2.7.1.48). Catalysed by uridine kinase: UCK2, UCKL1, UCK1.
  Uridine <=> Uracil. Uridine + Orthophosphate <=> Uracil + alpha-D-Ribose 1-phosphate (R01876, EC 2.4.2.3). Catalysed by uridine phosphorylase: UPP2 (129031492), UPP1 (129040628).
  CMP => Cytidine. CMP + H2O <=> Cytidine + Orthophosphate (R00511, EC 3.1.3.5, 3.1.3.91). Catalysed by 5'-nucleotidase: NT5C2, NT5C, NT5M, NT5C1B, NT5DC4, NT5C1A; 5'-nucleotidase: NT5E; 7-methylguanosine nucleotidase: NT5C3B (129017255), NT5C3A (129040928).
  Cytidine => CMP. ATP + Cytidine <=> ADP + CMP (R00513, EC 2.7.1.48). Catalysed by uridine kinase: UCK2, UCKL1, UCK1.
  CMP <=> CDP. ATP + CMP <=> ADP + CDP (R00512, EC 2.7.4.14). Catalysed by UMP-CMP kinase: CMPK1; UMP-CMP kinase 2, mitochondrial: CMPK2.
  Cytidine => CMP. GTP + Cytidine <=> GDP + CMP (R00517, EC 2.7.1.48). Catalysed by uridine kinase: UCK2, UCKL1, UCK1.
  Cytidine => Uridine. Cytidine + H2O <=> Uridine + Ammonia (R01878, EC 3.5.4.5). Catalysed by cytidine deaminase: CDA (129044880).
  dCTP => dCMP. dCTP + H2O <=> dCMP + Diphosphate (R01668, EC 3.6.1.12). Catalysed by dCTP diphosphatase: DCTPP1 (129015514).
  dCMP => dUMP. dCMP + H2O <=> dUMP + Ammonia (R01663, EC 3.5.4.12). Catalysed by dCMP deaminase: DCTD (129034704).
  dUMP => dUDP. ATP + dUMP <=> ADP + dUDP (R02098, EC 2.7.4.9). Catalysed by dTMP kinase: DTYMK.
  dUMP => Deoxyuridine. dUMP + H2O <=> Deoxyuridine + Orthophosphate (R02102, EC 3.1.3.5, 3.1.3.89). Catalysed by 5'-nucleotidase: NT5C2, NT5C, NT5M, NT5C1B, NT5DC4, NT5C1A; 5'-deoxynucleotidase: HDDC2; 5'-nucleotidase: NT5E.
  Deoxyuridine => dUMP. ATP + Deoxyuridine <=> ADP + dUMP (R02099, EC 2.7.1.21). Catalysed by thymidine kinase: TK2 (129015579), TK1 (129016892).
  dCMP => Deoxycytidine. dCMP + H2O <=> Deoxycytidine + Orthophosphate (R01664, EC 3.1.3.5, 3.1.3.89). Catalysed by 5'-nucleotidase: NT5C2, NT5C, NT5M, NT5C1B, NT5DC4, NT5C1A; 5'-deoxynucleotidase: HDDC2; 5'-nucleotidase: NT5E.
  Deoxycytidine => dCMP. ATP + Deoxycytidine <=> ADP + dCMP (R01666, EC 2.7.1.74). Catalysed by deoxycitidine/deoxyadenosine/deoxyguanosine kinase: DCK.
  dCMP <=> dCDP. ATP + dCMP <=> ADP + dCDP (R01665, EC 2.7.4.14). Catalysed by UMP-CMP kinase: CMPK1; UMP-CMP kinase 2, mitochondrial: CMPK2.
  Deoxycytidine => Deoxyuridine. Deoxycytidine + H2O <=> Deoxyuridine + Ammonia (R02485, EC 3.5.4.5). Catalysed by cytidine deaminase: CDA.
  dTMP => Thymidine. dTMP + H2O <=> Thymidine + Orthophosphate (R01569, EC 3.1.3.5, 3.1.3.89). Catalysed by 5'-nucleotidase: NT5C2, NT5C, NT5M, NT5C1B, NT5DC4, NT5C1A; 5'-deoxynucleotidase: HDDC2; 5'-nucleotidase: NT5E.
  Thymidine => dTMP. ATP + Thymidine <=> ADP + dTMP (R01567, EC 2.7.1.21). Catalysed by thymidine kinase: TK2, TK1.
  Thymidine <=> Thymine. Thymidine + Orthophosphate <=> Thymine + 2-Deoxy-D-ribose 1-phosphate (R01570, EC 2.4.2.4). Catalysed by thymidine phosphorylase: 129022772.
  dTDP => dTMP. dTDP + H2O <=> dTMP + Orthophosphate (R02092, EC 3.6.1.5). Catalysed by apyrase: ENTPD1, ENTPD3, ENTPD8.
  dTTP => dTDP. dTTP + H2O <=> dTDP + Orthophosphate (R02095, EC 3.6.1.5). Catalysed by apyrase: ENTPD1, ENTPD3, ENTPD8.
  dTTP => dTMP. dTTP + H2O <=> dTMP + Diphosphate (R11323, EC 3.6.1.9, 3.6.1.-). Catalysed by ectonucleotide pyrophosphatase/phosphodiesterase family member 1/3: ENPP3 (129038852), ENPP1 (129038923); putative bifunctional nucleoside triphosphate pyrophosphatase / methyltransferase: ASMTL (129025660).
  Adenosine <=> AMP. ATP + Adenosine <=> ADP + AMP (R00185, EC 2.7.1.20). Catalysed by adenosine kinase: ADK (129045228).
  Adenosine <=> Adenine. Adenosine + Orthophosphate <=> Adenine + alpha-D-Ribose 1-phosphate (R01561, EC 2.4.2.1). Catalysed by purine-nucleoside phosphorylase: PNP; purine-nucleoside/S-methyl-5'-thioadenosine phosphorylase / adenosine deaminase: LACC1.
  Xanthine => Xanthosine 5'-phosphate. Xanthosine 5'-phosphate + Diphosphate <=> Xanthine + 5-Phospho-alpha-D-ribose 1-diphosphate (R02142, EC 2.4.2.8). Catalysed by hypoxanthine phosphoribosyltransferase: HPRT1.
  Xanthosine 5'-phosphate => Xanthosine. Xanthosine 5'-phosphate + H2O <=> Xanthosine + Orthophosphate (R02719, EC 3.1.3.5). Catalysed by 5'-nucleotidase: NT5C2, NT5C, NT5M, NT5C1B, NT5DC4, NT5C1A; 5'-nucleotidase: NT5E.
  Xanthosine <=> Xanthine. Xanthosine + Orthophosphate <=> Xanthine + alpha-D-Ribose 1-phosphate (R02297, EC 2.4.2.1). Catalysed by purine-nucleoside phosphorylase: PNP.
  ATP => ADP. ATP + H2O <=> ADP + Orthophosphate (R00086, EC 3.6.1.15, 3.6.1.5, 3.6.1.-). Catalysed by adenosinetriphosphatase: ENTPD2 (129044517); apyrase: ENTPD1, ENTPD3, ENTPD8; nucleoside-triphosphatase: NTPCR (129032169).
  ATP => AMP. ATP + H2O <=> AMP + Diphosphate (R00087, EC 3.6.1.9). Catalysed by ectonucleotide pyrophosphatase/phosphodiesterase family member 1/3: ENPP3, ENPP1.
  GTP => GDP. GTP + H2O <=> GDP + Orthophosphate (R00335, EC 3.6.1.5). Catalysed by apyrase: ENTPD1, ENTPD3, ENTPD8.
  GTP => GMP. GTP + H2O <=> GMP + Diphosphate (R00426, EC 3.6.1.9). Catalysed by ectonucleotide pyrophosphatase/phosphodiesterase family member 1/3: ENPP3, ENPP1.
  UTP => UDP. UTP + H2O <=> UDP + Orthophosphate (R00159, EC 3.6.1.5). Catalysed by apyrase: ENTPD1, ENTPD3, ENTPD8.
  UTP => UMP. UTP + H2O <=> UMP + Diphosphate (R00662, EC 3.6.1.9, 3.6.1.-). Catalysed by ectonucleotide pyrophosphatase/phosphodiesterase family member 1/3: ENPP3, ENPP1; putative bifunctional nucleoside triphosphate pyrophosphatase / methyltransferase: ASMTL.
  CTP => CMP. CTP + H2O <=> CMP + Diphosphate (R00515, EC 3.6.1.9, 3.6.1.-). Catalysed by ectonucleotide pyrophosphatase/phosphodiesterase family member 1/3: ENPP3, ENPP1; putative bifunctional nucleoside triphosphate pyrophosphatase / methyltransferase: ASMTL.
  CTP => CDP. CTP + H2O <=> CDP + Orthophosphate (R00569, EC 3.6.1.5). Catalysed by apyrase: ENTPD1, ENTPD3, ENTPD8.
  XTP => Xanthosine 5'-phosphate. XTP + H2O <=> Xanthosine 5'-phosphate + Diphosphate (R02720, EC 3.6.1.66). Catalysed by XTP/dITP diphosphohydrolase: ITPA (129021934).
  dIDP <=> dITP. ATP + dIDP <=> ADP + dITP (R03530, EC 2.7.4.6). Catalysed by nucleoside-diphosphate kinase: 129009573, NME3, NME4, 129018379, NME2, NME6, NME7; adenylate/nucleoside-diphosphate kinase: AK9.
  dITP => 2'-Deoxyinosine 5'-phosphate. dITP + H2O <=> 2'-Deoxyinosine 5'-phosphate + Diphosphate (R03531, EC 3.6.1.66). Catalysed by XTP/dITP diphosphohydrolase: ITPA.
  2'-Deoxyinosine 5'-phosphate => Deoxyinosine. 2'-Deoxyinosine 5'-phosphate + H2O <=> Deoxyinosine + Orthophosphate (R12958, EC 3.1.3.5, 3.1.3.89). Catalysed by 5'-nucleotidase: NT5C2, NT5C, NT5M, NT5C1B, NT5DC4, NT5C1A; 5'-deoxynucleotidase: HDDC2; 5'-nucleotidase: NT5E.
  Deoxyinosine <=> Hypoxanthine. Deoxyinosine + Orthophosphate <=> Hypoxanthine + 2-Deoxy-D-ribose 1-phosphate (R02748, EC 2.4.2.1). Catalysed by purine-nucleoside phosphorylase: PNP.
  dIDP => 2'-Deoxyinosine 5'-phosphate. dIDP + H2O <=> 2'-Deoxyinosine 5'-phosphate + Orthophosphate (R10235, EC 3.6.1.64). Catalysed by U8 snoRNA-decapping enzyme: 129033983, 129033984.
  ITP => IDP. ITP + H2O <=> IDP + Orthophosphate (R00719, EC 3.6.1.5). Catalysed by apyrase: ENTPD1, ENTPD3, ENTPD8.
  IDP <=> ITP. ATP + IDP <=> ADP + ITP (R00722, EC 2.7.4.6). Catalysed by nucleoside-diphosphate kinase: 129009573, NME3, NME4, 129018379, NME2, NME6, NME7; adenylate/nucleoside-diphosphate kinase: AK9.
  IDP => IMP. IDP + H2O <=> IMP + Orthophosphate (R00961, EC 3.6.1.5, 3.6.1.6, 3.6.1.64). Catalysed by apyrase: ENTPD1, ENTPD3, ENTPD8; ectonucleoside triphosphate diphosphohydrolase 5/6: ENTPD5, ENTPD6; soluble calcium-activated nucleotidase 1: CANT1; ectonucleoside triphosphate diphosphohydrolase 4: ENTPD4; U8 snoRNA-decapping enzyme: 129033983, 129033984.
  dAMP <=> dADP. ATP + dAMP <=> ADP + dADP (R01547, EC 2.7.4.3). Catalysed by adenylate kinase: AK7, AK2, 129020778, AK5, AK4, AK8, AK1, 129044205; adenylate kinase: 129025719, 129025747, 129025777, AK6; adenylate/nucleoside-diphosphate kinase: AK9.
  dAMP => Deoxyadenosine. dAMP + H2O <=> Deoxyadenosine + Orthophosphate (R02088, EC 3.1.3.5, 3.1.3.89). Catalysed by 5'-nucleotidase: NT5C2, NT5C, NT5M, NT5C1B, NT5DC4, NT5C1A; 5'-deoxynucleotidase: HDDC2; 5'-nucleotidase: NT5E.
  Deoxyadenosine => dAMP. ATP + Deoxyadenosine <=> ADP + dAMP (R02089, EC 2.7.1.76). Catalysed by deoxycitidine/deoxyadenosine/deoxyguanosine kinase: DCK.
  Deoxyadenosine => Deoxyinosine. Deoxyadenosine + H2O <=> Deoxyinosine + Ammonia (R02556, EC 3.5.4.4). Catalysed by adenosine deaminase: ADA; adenosine deaminase CECR1: ADA2.
  Deoxyadenosine <=> Adenine. Deoxyadenosine + Orthophosphate <=> Adenine + 2-Deoxy-D-ribose 1-phosphate (R02557, EC 2.4.2.1). Catalysed by purine-nucleoside phosphorylase: PNP.

## Modules complete in this genome
  Adenine ribonucleotide biosynthesis, IMP => ADP,ATP (M00049)
  Guanine ribonucleotide biosynthesis, IMP => GDP,GTP (M00050)
  Pyrimidine ribonucleotide biosynthesis, UMP => UDP/UTP,CDP/CTP (M00052)
  Deoxyribonucleotide biosynthesis, ADP/GDP/CDP/UDP => dATP/dGTP/dCTP/dUTP (M00053)
  Pyrimidine deoxyribonucleotide biosynthesis, UDP => dTTP (M00938)
  Guanine ribonucleotide degradation, GMP => Urate (M00959)
  Adenine ribonucleotide degradation, AMP => Urate (M00958)
